EMBL GEMs Curtobacterium flaccumfaciens UCD AKU: TCA cycle
Organism: Curtobacterium flaccumfaciens UCD AKU
3 reactions and 3 genes.
The model file names no subsystems; reactions are grouped by the subsystem or pathway that their identifiers have in BiGG, VMH, KEGG or MetaCyc, so a group may be only a fragment of its pathway.

1. Pyruvate carboxylase (PC), EC 6.4.1.1
   ATP + Bicarbonate + Pyruvate => ADP + H+ + Oxaloacetate + Phosphate  (cytosol)
   Genes: WP_017886100.1 or WP_017886604.1

2. Pyruvate dehydrogenase (dihydrolipoamide dehydrogenase) reversible (PDHcr), EC 1.8.1.4
   NAD+ + Dihydrolipoamide => H+ + NADH + Lipoamide  (cytosol)
   Genes: WP_017886086.1

3. Oxoglutarate dehydrogenase (lipoamide) (AKGDa), EC 1.2.4.2
   2-Oxoglutarate + H+ + Lipoamide <=> CO2 + S Succinyldihydrolipoamide  (cytosol)